# Biosynthesis of cofactors - Frateuria soli
KEGG pathway fsg01240
Organism: Frateuria soli (Prokaryotes > Bacteria > other Gammaproteobacteria > Frateuria)
Genes are placed on KEGG's reference pathway by orthology. The organism may not use every step.
Class: Pathway map

Heme biosynthesis, plants and bacteria, glutamate => heme (module M00121, complete in this genome):
1. L-Glutamate => L-Glutamyl-tRNA(Glu). tRNA(Glu) + L-Glutamate + ATP <=> L-Glutamyl-tRNA(Glu) + Diphosphate + AMP (R05578, EC 6.1.1.17). Catalysed by glutamyl-tRNA synthetase: gltX (LQ771_05335).
2. L-Glutamyl-tRNA(Glu) => (S)-4-Amino-5-oxopentanoate. L-Glutamyl-tRNA(Glu) + NADPH + H+ <=> (S)-4-Amino-5-oxopentanoate + tRNA(Glu) + NADP+ (R04109, EC 1.2.1.70). Catalysed by glutamyl-tRNA reductase: hemA (LQ771_03050).
3. (S)-4-Amino-5-oxopentanoate => 5-Aminolevulinate. 5-Aminolevulinate <=> (S)-4-Amino-5-oxopentanoate (R02272, EC 5.4.3.8). Catalysed by glutamate-1-semialdehyde 2,1-aminomutase: hemL (LQ771_12975).
4. 5-Aminolevulinate => Porphobilinogen. 2 5-Aminolevulinate <=> Porphobilinogen + 2 H2O (R00036, EC 4.2.1.24). Catalysed by porphobilinogen synthase: hemB (LQ771_13685).
5. Porphobilinogen => Hydroxymethylbilane. 4 Porphobilinogen + H2O <=> Hydroxymethylbilane + 4 Ammonia (R00084, EC 2.5.1.61). Catalysed by hydroxymethylbilane synthase: hemC (LQ771_15195).
6. Hydroxymethylbilane => Uroporphyrinogen III. Hydroxymethylbilane <=> Uroporphyrinogen III + H2O (R03165, EC 4.2.1.75). Catalysed by uroporphyrinogen-III synthase: LQ771_13315.
7. Uroporphyrinogen III => Coproporphyrinogen III. Uroporphyrinogen III <=> Coproporphyrinogen III + 4 CO2 (R03197, EC 4.1.1.37). Catalysed by uroporphyrinogen decarboxylase: hemE (LQ771_03490).
8. Coproporphyrinogen III => Protoporphyrinogen IX. Coproporphyrinogen III + Oxygen <=> Protoporphyrinogen IX + 2 CO2 + 2 H2O (R03220, EC 1.3.3.3). Catalysed by coproporphyrinogen III oxidase: hemF (LQ771_14080). Alternatively: Coproporphyrinogen III + 2 S-Adenosyl-L-methionine <=> Protoporphyrinogen IX + 2 CO2 + 2 L-Methionine + 2 5'-Deoxyadenosine (R06895, EC 1.3.98.3). Catalysed by oxygen-independent coproporphyrinogen III oxidase: hemN (LQ771_12385).
9. Protoporphyrinogen IX => Protoporphyrin. Protoporphyrinogen IX + 3 Acceptor <=> Protoporphyrin + 3 Reduced acceptor (R12605, EC 1.3.99.-). Catalysed by protoporphyrinogen IX oxidase: LQ771_09350.
10. Protoporphyrin => Heme. Protoporphyrin + Fe2+ <=> Heme + 2 H+ (R00310, EC 4.98.1.1). Catalysed by protoporphyrin/coproporphyrin ferrochelatase: hemH (LQ771_13510).

Pimeloyl-ACP biosynthesis, BioC-BioH pathway, malonyl-ACP => pimeloyl-ACP (module M00572, complete in this genome):
1. Malonyl-[acyl-carrier protein] => Malonyl-[acp] methyl ester. S-Adenosyl-L-methionine + Malonyl-[acyl-carrier protein] <=> S-Adenosyl-L-homocysteine + Malonyl-[acp] methyl ester (R09543, EC 2.1.1.197). Catalysed by malonyl-CoA O-methyltransferase: bioC (LQ771_14325).
2. Malonyl-[acp] methyl ester => 3-Ketoglutaryl-[acp] methyl ester. Malonyl-[acp] methyl ester + Malonyl-[acyl-carrier protein] <=> 3-Ketoglutaryl-[acp] methyl ester + CO2 + Acyl-carrier protein (R10115, EC 2.3.1.179, 2.3.1.41). Catalysed by 3-oxoacyl-[acyl-carrier-protein] synthase I: fabB (LQ771_07005), LQ771_14095; 3-oxoacyl-[acyl-carrier-protein] synthase II: fabF (LQ771_08775).
3. 3-Ketoglutaryl-[acp] methyl ester => 3-Hydroxyglutaryl-[acp] methyl ester. 3-Ketoglutaryl-[acp] methyl ester + NADPH + H+ <=> 3-Hydroxyglutaryl-[acp] methyl ester + NADP+ (R10116, EC 1.1.1.100). Catalysed by 3-oxoacyl-[acyl-carrier protein] reductase: fabG (LQ771_08785), LQ771_09715, fabG (LQ771_15740).
4. 3-Hydroxyglutaryl-[acp] methyl ester => Enoylglutaryl-[acp] methyl ester. 3-Hydroxyglutaryl-[acp] methyl ester <=> Enoylglutaryl-[acp] methyl ester + H2O (R10117, EC 4.2.1.59). Catalysed by 3-hydroxyacyl-[acyl-carrier-protein] dehydratase: fabZ (LQ771_11425).
5. Enoylglutaryl-[acp] methyl ester => Glutaryl-[acp] methyl ester. Enoylglutaryl-[acp] methyl ester + NADPH + H+ <=> Glutaryl-[acp] methyl ester + NADP+ (R10118, EC 1.3.1.10). Catalysed by enoyl-[acyl-carrier protein] reductase I: LQ771_06290.
6. Glutaryl-[acp] methyl ester => 3-Ketopimeloyl-[acp] methyl ester. Glutaryl-[acp] methyl ester + Malonyl-[acyl-carrier protein] <=> 3-Ketopimeloyl-[acp] methyl ester + CO2 + Acyl-carrier protein (R10119, EC 2.3.1.179, 2.3.1.41). Catalysed by 3-oxoacyl-[acyl-carrier-protein] synthase I: fabB, LQ771_14095; 3-oxoacyl-[acyl-carrier-protein] synthase II: fabF.
7. 3-Ketopimeloyl-[acp] methyl ester => 3-Hydroxypimeloyl-[acp] methyl ester. 3-Ketopimeloyl-[acp] methyl ester + NADPH + H+ <=> 3-Hydroxypimeloyl-[acp] methyl ester + NADP+ (R10120, EC 1.1.1.100). Catalysed by 3-oxoacyl-[acyl-carrier protein] reductase: fabG, LQ771_09715.
8. 3-Hydroxypimeloyl-[acp] methyl ester => Enoylpimeloyl-[acp] methyl ester. 3-Hydroxypimeloyl-[acp] methyl ester <=> Enoylpimeloyl-[acp] methyl ester + H2O (R10121, EC 4.2.1.59). Catalysed by 3-hydroxyacyl-[acyl-carrier-protein] dehydratase: fabZ.
9. Enoylpimeloyl-[acp] methyl ester => Pimeloyl-[acyl-carrier protein] methyl ester. Enoylpimeloyl-[acp] methyl ester + NADPH + H+ <=> Pimeloyl-[acyl-carrier protein] methyl ester + NADP+ (R10122, EC 1.3.1.10). Catalysed by enoyl-[acyl-carrier protein] reductase I: LQ771_06290.
10. Pimeloyl-[acyl-carrier protein] methyl ester => Pimeloyl-[acyl-carrier protein]. Pimeloyl-[acyl-carrier protein] methyl ester + H2O <=> Pimeloyl-[acyl-carrier protein] + Methanol (R09725, EC 3.1.1.85). Catalysed by pimeloyl-[acyl-carrier protein] methyl ester esterase: bioH (LQ771_14320).

Riboflavin biosynthesis, plants and bacteria, GTP => riboflavin/FMN/FAD (module M00125, complete in this genome):
1. GTP => 2,5-Diamino-6-(5-phospho-D-ribosylamino)pyrimidin-4(3H)-one. GTP + 4 H2O <=> Formate + 2,5-Diamino-6-(5-phospho-D-ribosylamino)pyrimidin-4(3H)-one + 2 Orthophosphate (R00425, EC 3.5.4.25). Catalysed by 3,4-dihydroxy 2-butanone 4-phosphate synthase / GTP cyclohydrolase II: ribB (LQ771_11640).
2. 2,5-Diamino-6-(5-phospho-D-ribosylamino)pyrimidin-4(3H)-one => 5-Amino-6-(5'-phosphoribosylamino)uracil. 2,5-Diamino-6-(5-phospho-D-ribosylamino)pyrimidin-4(3H)-one + H2O <=> 5-Amino-6-(5'-phosphoribosylamino)uracil + Ammonia (R03459, EC 3.5.4.26). Catalysed by diaminohydroxyphosphoribosylaminopyrimidine deaminase / 5-amino-6-(5-phosphoribosylamino)uracil reductase: ribD (LQ771_11650).
3. 5-Amino-6-(5'-phosphoribosylamino)uracil => 5-Amino-6-(5'-phospho-D-ribitylamino)uracil. 5-Amino-6-(5'-phospho-D-ribitylamino)uracil + NADP+ <=> 5-Amino-6-(5'-phosphoribosylamino)uracil + NADPH + H+ (R03458, EC 1.1.1.193). Catalysed by diaminohydroxyphosphoribosylaminopyrimidine deaminase / 5-amino-6-(5-phosphoribosylamino)uracil reductase: ribD.
4. 5-Amino-6-(5'-phospho-D-ribitylamino)uracil => 5-Amino-6-(1-D-ribitylamino)uracil. 5-Amino-6-(5'-phospho-D-ribitylamino)uracil + H2O <=> 5-Amino-6-(1-D-ribitylamino)uracil + Orthophosphate (R07280, EC 3.1.3.104). Catalysed by FMN hydrolase / 5-amino-6-(5-phospho-D-ribitylamino)uracil phosphatase: LQ771_12835.
5. New starting compound: D-Ribulose 5-phosphate => L-3,4-Dihydroxybutan-2-one 4-phosphate. D-Ribulose 5-phosphate <=> L-3,4-Dihydroxybutan-2-one 4-phosphate + Formate (R07281, EC 4.1.99.12). Catalysed by 3,4-dihydroxy 2-butanone 4-phosphate synthase / GTP cyclohydrolase II: ribB.
6. 5-Amino-6-(1-D-ribitylamino)uracil + L-3,4-Dihydroxybutan-2-one 4-phosphate => 6,7-Dimethyl-8-(D-ribityl)lumazine. 5-Amino-6-(1-D-ribitylamino)uracil + L-3,4-Dihydroxybutan-2-one 4-phosphate <=> 6,7-Dimethyl-8-(D-ribityl)lumazine + 2 H2O + Orthophosphate (R04457, EC 2.5.1.78). Catalysed by 6,7-dimethyl-8-ribityllumazine synthase: ribE (LQ771_11630).
7. 6,7-Dimethyl-8-(D-ribityl)lumazine => Riboflavin. 2 6,7-Dimethyl-8-(D-ribityl)lumazine <=> Riboflavin + 5-Amino-6-(1-D-ribitylamino)uracil (R00066, EC 2.5.1.9). Catalysed by riboflavin synthase: LQ771_11645.
8. Riboflavin => FMN. ATP + Riboflavin <=> ADP + FMN (R00549, EC 2.7.1.26). Catalysed by riboflavin kinase / FMN adenylyltransferase: LQ771_04330.
9. FMN => FAD. ATP + FMN <=> Diphosphate + FAD (R00161, EC 2.7.7.2). Catalysed by riboflavin kinase / FMN adenylyltransferase: LQ771_04330.

Tetrahydrofolate biosynthesis, GTP => THF (module M00126, complete in this genome):
1. GTP => Formamidopyrimidine nucleoside triphosphate. GTP + H2O <=> Formamidopyrimidine nucleoside triphosphate (R00428, EC 3.5.4.16). Catalysed by GTP cyclohydrolase IA: folE (LQ771_13395); GTP cyclohydrolase IB: folE2 (LQ771_08960).
2. Formamidopyrimidine nucleoside triphosphate => 2,5-Diaminopyrimidine nucleoside triphosphate. Formamidopyrimidine nucleoside triphosphate + H2O <=> 2,5-Diaminopyrimidine nucleoside triphosphate + Formate (R05046, EC 3.5.4.16). Catalysed by GTP cyclohydrolase IA: folE; GTP cyclohydrolase IB: folE2.
3. 2,5-Diaminopyrimidine nucleoside triphosphate <=> 2,5-Diamino-6-(5'-triphosphoryl-3',4'-trihydroxy-2'-oxopentyl)-amino-4-oxopyrimidine (R05048, EC 3.5.4.16). Catalysed by GTP cyclohydrolase IA: folE; GTP cyclohydrolase IB: folE2.
4. 2,5-Diamino-6-(5'-triphosphoryl-3',4'-trihydroxy-2'-oxopentyl)-amino-4-oxopyrimidine => 7,8-Dihydroneopterin 3'-triphosphate. 7,8-Dihydroneopterin 3'-triphosphate + H2O <=> 2,5-Diamino-6-(5'-triphosphoryl-3',4'-trihydroxy-2'-oxopentyl)-amino-4-oxopyrimidine (R04639, EC 3.5.4.16). Catalysed by GTP cyclohydrolase IA: folE; GTP cyclohydrolase IB: folE2.
5. 7,8-Dihydroneopterin 3'-triphosphate => Dihydroneopterin phosphate. 7,8-Dihydroneopterin 3'-triphosphate + H2O <=> Dihydroneopterin phosphate + Diphosphate (R04638, EC 3.6.1.67). Catalysed by dihydroneopterin triphosphate diphosphatase: LQ771_08165.
6. Dihydroneopterin phosphate => 7,8-Dihydroneopterin. Reaction R04621. No gene is listed for this step.
7. 7,8-Dihydroneopterin => 6-(Hydroxymethyl)-7,8-dihydropterin. 7,8-Dihydroneopterin <=> Glycolaldehyde + 6-(Hydroxymethyl)-7,8-dihydropterin (R03504, EC 4.1.2.25). Catalysed by 7,8-dihydroneopterin aldolase/epimerase/oxygenase: folB (LQ771_13555).
8. 6-(Hydroxymethyl)-7,8-dihydropterin => 6-Hydroxymethyl-7,8-dihydropterin diphosphate. ATP + 6-(Hydroxymethyl)-7,8-dihydropterin <=> AMP + 6-Hydroxymethyl-7,8-dihydropterin diphosphate (R03503, EC 2.7.6.3). Catalysed by 2-amino-4-hydroxy-6-hydroxymethyldihydropteridine diphosphokinase: folK (LQ771_05165), folK (LQ771_13545).
9. From the product of step 7: 6-(Hydroxymethyl)-7,8-dihydropterin => Dihydropteroate. 6-(Hydroxymethyl)-7,8-dihydropterin + 4-Aminobenzoate <=> Dihydropteroate + H2O (R03066, EC 2.5.1.15). Catalysed by dihydropteroate synthase: folP (LQ771_07665).
10. From the product of step 8: 6-Hydroxymethyl-7,8-dihydropterin diphosphate => Dihydropteroate. 6-Hydroxymethyl-7,8-dihydropterin diphosphate + 4-Aminobenzoate <=> Diphosphate + Dihydropteroate (R03067, EC 2.5.1.15). Catalysed by dihydropteroate synthase: folP.
11. Dihydropteroate => Dihydrofolate. ATP + Dihydropteroate + L-Glutamate <=> ADP + Orthophosphate + Dihydrofolate (R02237, EC 6.3.2.12, 6.3.2.17). Catalysed by dihydrofolate synthase / folylpolyglutamate synthase: folC (LQ771_04500).
12. Dihydrofolate <=> Tetrahydrofolate. Tetrahydrofolate + NAD+ <=> Dihydrofolate + NADH + H+ (R00936, EC 1.5.1.3). Catalysed by dihydrofolate reductase: LQ771_03735. Alternatively: Tetrahydrofolate + NADP+ <=> Dihydrofolate + NADPH + H+ (R00939, EC 1.5.1.3). Catalysed by dihydrofolate reductase: LQ771_03735.

Pyrimidine ribonucleotide biosynthesis, UMP => UDP/UTP,CDP/CTP (module M00052, complete in this genome):
1. UMP <=> UDP. ATP + UMP <=> ADP + UDP (R00158, EC 2.7.4.22). Catalysed by uridylate kinase: pyrH (LQ771_11385).
2. UDP <=> UTP. ATP + UDP <=> ADP + UTP (R00156, EC 2.7.4.6). Catalysed by nucleoside-diphosphate kinase: ndk (LQ771_07420).
3. UTP => CTP. ATP + UTP + Ammonia <=> ADP + Orthophosphate + CTP (R00571, EC 6.3.4.2). Catalysed by CTP synthase: LQ771_06135. Alternatively: ATP + UTP + L-Glutamine + H2O <=> ADP + Orthophosphate + CTP + L-Glutamate (R00573, EC 6.3.4.2). Catalysed by CTP synthase: LQ771_06135.
4. CTP <=> CDP. ATP + CDP <=> ADP + CTP (R00570, EC 2.7.4.6). Catalysed by nucleoside-diphosphate kinase: ndk.

NAD biosynthesis, aspartate => quinolinate => NAD (module M00115, complete in this genome):
1. L-Aspartate => Iminoaspartate. L-Aspartate + Oxygen <=> Iminoaspartate + Hydrogen peroxide (R00481, EC 1.4.3.16). Catalysed by L-aspartate oxidase: LQ771_07015.
2. Iminoaspartate => Quinolinate. Quinolinate + 2 H2O + Orthophosphate <=> Iminoaspartate + Glycerone phosphate (R04292, EC 2.5.1.72). Catalysed by quinolinate synthase: nadA (LQ771_07020).
3. Quinolinate => Nicotinate D-ribonucleotide. Nicotinate D-ribonucleotide + Diphosphate + CO2 <=> Quinolinate + 5-Phospho-alpha-D-ribose 1-diphosphate (R03348, EC 2.4.2.19). Catalysed by nicotinate-nucleotide pyrophosphorylase (carboxylating): nadC (LQ771_03910).
4. Nicotinate D-ribonucleotide => Deamino-NAD+. ATP + Nicotinate D-ribonucleotide <=> Diphosphate + Deamino-NAD+ (R03005, EC 2.7.7.18). Catalysed by nicotinate-nucleotide adenylyltransferase: nadD (LQ771_09165).
5. Deamino-NAD+ => NAD+. ATP + Deamino-NAD+ + L-Glutamine + H2O <=> AMP + Diphosphate + NAD+ + L-Glutamate (R00257, EC 6.3.5.1). Catalysed by NAD+ synthase (glutamine-hydrolysing): LQ771_11745.

Coenzyme A biosynthesis, pantothenate => CoA (module M00120, complete in this genome):
1. Pantothenate => D-4'-Phosphopantothenate. ATP + Pantothenate <=> ADP + D-4'-Phosphopantothenate (R03018, EC 2.7.1.33). Catalysed by type III pantothenate kinase: LQ771_12485.
2. D-4'-Phosphopantothenate => (R)-4'-Phosphopantothenoyl-L-cysteine. CTP + D-4'-Phosphopantothenate + L-Cysteine <=> CMP + Diphosphate + (R)-4'-Phosphopantothenoyl-L-cysteine (R04231, EC 6.3.2.5). Catalysed by phosphopantothenoylcysteine decarboxylase / phosphopantothenate---cysteine ligase: coaBC (LQ771_14620).
3. (R)-4'-Phosphopantothenoyl-L-cysteine => Pantetheine 4'-phosphate. (R)-4'-Phosphopantothenoyl-L-cysteine <=> Pantetheine 4'-phosphate + CO2 (R03269, EC 4.1.1.36). Catalysed by phosphopantothenoylcysteine decarboxylase / phosphopantothenate---cysteine ligase: coaBC.
4. Pantetheine 4'-phosphate => Dephospho-CoA. ATP + Pantetheine 4'-phosphate <=> Diphosphate + Dephospho-CoA (R03035, EC 2.7.7.3). Catalysed by pantetheine-phosphate adenylyltransferase: coaD (LQ771_02540).
5. Dephospho-CoA => CoA. ATP + Dephospho-CoA <=> ADP + CoA (R00130, EC 2.7.1.24). Catalysed by dephospho-CoA kinase: coaE (LQ771_03745).

Biotin biosynthesis, pimeloyl-ACP/CoA => biotin (module M00123, complete in this genome):
1. Pimeloyl-[acyl-carrier protein] => 8-Amino-7-oxononanoate. Pimeloyl-[acyl-carrier protein] + L-Alanine <=> 8-Amino-7-oxononanoate + Acyl-carrier protein + CO2 (R10124, EC 2.3.1.47). Catalysed by 8-amino-7-oxononanoate synthase: bioF (LQ771_14310).
2. New starting compound: Pimeloyl-CoA => 8-Amino-7-oxononanoate. Pimeloyl-CoA + L-Alanine <=> 8-Amino-7-oxononanoate + CoA + CO2 (R03210, EC 2.3.1.47). Catalysed by 8-amino-7-oxononanoate synthase: bioF.
3. 8-Amino-7-oxononanoate => 7,8-Diaminononanoate. S-Adenosyl-L-methionine + 8-Amino-7-oxononanoate <=> S-Adenosyl-4-methylthio-2-oxobutanoate + 7,8-Diaminononanoate (R03231, EC 2.6.1.62). Catalysed by adenosylmethionine---8-amino-7-oxononanoate aminotransferase: LQ771_03630.
4. 7,8-Diaminononanoate => Dethiobiotin. ATP + 7,8-Diaminononanoate + CO2 <=> ADP + Orthophosphate + Dethiobiotin (R03182, EC 6.3.3.3). Catalysed by dethiobiotin synthetase: bioD (LQ771_00230).
5. Dethiobiotin => Biotin. Dethiobiotin + Sulfur donor + 2 S-Adenosyl-L-methionine + 2 e- + 2 H+ <=> Biotin + 2 L-Methionine + 2 5'-Deoxyadenosine (R01078, EC 2.8.1.6). Catalysed by biotin synthase: bioB (LQ771_14305).

Adenine ribonucleotide biosynthesis, IMP => ADP,ATP (module M00049, complete in this genome):
1. IMP => N6-(1,2-Dicarboxyethyl)-AMP. GTP + IMP + L-Aspartate <=> GDP + Orthophosphate + N6-(1,2-Dicarboxyethyl)-AMP (R01135, EC 6.3.4.4). Catalysed by adenylosuccinate synthase: LQ771_09405.
2. N6-(1,2-Dicarboxyethyl)-AMP => AMP. N6-(1,2-Dicarboxyethyl)-AMP <=> Fumarate + AMP (R01083, EC 4.3.2.2). Catalysed by adenylosuccinate lyase: purB (LQ771_08490).
3. AMP => ADP. ATP + AMP <=> 2 ADP (R00127, EC 2.7.4.3). Catalysed by adenylate kinase: LQ771_13045.
4. ADP => ATP. ATP + NDP <=> ADP + Nucleoside triphosphate (R00331, EC 2.7.4.6). Catalysed by nucleoside-diphosphate kinase: ndk.

Lipoic acid biosynthesis, plants and bacteria, octanoyl-ACP => dihydrolipoyl-E2/H (module M00881, complete in this genome):
1. Octanoyl-[acp] => [Lipoyl-carrier protein E2]-N6-octanoyl-L-lysine. Octanoyl-[acp] + Lipoyl-carrier protein E2 <=> [Lipoyl-carrier protein E2]-N6-octanoyl-L-lysine + Acyl-carrier protein (R12427, EC 2.3.1.181). Catalysed by lipoyl(octanoyl) transferase: lipB (LQ771_12875).
2. [Lipoyl-carrier protein E2]-N6-octanoyl-L-lysine => Enzyme N6-(dihydrolipoyl)lysine. [Lipoyl-carrier protein E2]-N6-octanoyl-L-lysine + [Fe-S] cluster scaffold protein carrying a [4Fe-4S]2+ cluster + 2 S-Adenosyl-L-methionine + 2 Reduced [2Fe-2S] ferredoxin + 8 H+ <=> Enzyme N6-(dihydrolipoyl)lysine + [Fe-S] cluster scaffold protein + 2 Hydrogen sulfide + 4 Fe2+ + 2 L-Methionine + 2 5'-Deoxyadenosine + 2 Oxidized [2Fe-2S] ferredoxin (R12423, EC 2.8.1.8). Catalysed by lipoyl synthase: lipA (LQ771_12870).
3. From the substrate of step 1: Octanoyl-[acp] => [Glycine cleavage system H]-N6-octanoyl-L-lysine. Octanoyl-[acp] + Glycine cleavage system H <=> [Glycine cleavage system H]-N6-octanoyl-L-lysine + Acyl-carrier protein (R12428, EC 2.3.1.181). Catalysed by lipoyl(octanoyl) transferase: lipB.
4. [Glycine cleavage system H]-N6-octanoyl-L-lysine => Dihydrolipoylprotein. [Glycine cleavage system H]-N6-octanoyl-L-lysine + [Fe-S] cluster scaffold protein carrying a [4Fe-4S]2+ cluster + 2 S-Adenosyl-L-methionine + 2 Reduced [2Fe-2S] ferredoxin + 8 H+ <=> Dihydrolipoylprotein + [Fe-S] cluster scaffold protein + 2 Hydrogen sulfide + 4 Fe2+ + 2 L-Methionine + 2 5'-Deoxyadenosine + 2 Oxidized [2Fe-2S] ferredoxin (R12424, EC 2.8.1.8). Catalysed by lipoyl synthase: lipA.

Glutathione biosynthesis, glutamate => glutathione (module M00118, complete in this genome):
1. L-Glutamate => gamma-L-Glutamyl-L-cysteine. ATP + L-Glutamate + L-Cysteine <=> ADP + Orthophosphate + gamma-L-Glutamyl-L-cysteine (R00894, EC 6.3.2.2). Catalysed by glutamate---cysteine ligase: LQ771_00245.
2. gamma-L-Glutamyl-L-cysteine => Glutathione. ATP + gamma-L-Glutamyl-L-cysteine + Glycine <=> ADP + Orthophosphate + Glutathione (R00497, EC 6.3.2.3). Catalysed by glutathione synthase: gshB (LQ771_03585).

Ubiquinone biosynthesis, prokaryotes, chorismate (+ polyprenyl-PP) => ubiquinol (module M00117, partly present):
1. Chorismate <=> 4-Hydroxybenzoate. 4-Hydroxybenzoate + Pyruvate <=> Chorismate (R01302, EC 4.1.3.40). Catalysed by chorismate lyase / 3-hydroxybenzoate synthase: LQ771_15700.
2. 4-Hydroxybenzoate + all-trans-Polyprenyl diphosphate => 4-Hydroxy-3-polyprenylbenzoate. all-trans-Polyprenyl diphosphate + 4-Hydroxybenzoate <=> 4-Hydroxy-3-polyprenylbenzoate + Diphosphate (R05000, EC 2.5.1.39). Catalysed by 4-hydroxybenzoate polyprenyltransferase: ubiA (LQ771_14290).
3. 4-Hydroxy-3-polyprenylbenzoate => 2-Polyprenylphenol. 2-Polyprenylphenol + CO2 <=> 4-Hydroxy-3-polyprenylbenzoate (R04985, EC 4.1.1.98). Catalysed by 4-hydroxy-3-polyprenylbenzoate decarboxylase: LQ771_06960.
4. 2-Polyprenylphenol => 2-Polyprenyl-6-hydroxyphenol. Reaction R08768. No gene is listed for this step.
5. 2-Polyprenyl-6-hydroxyphenol => 2-Polyprenyl-6-methoxyphenol. 2-Polyprenyl-6-hydroxyphenol + S-Adenosyl-L-methionine <=> 2-Polyprenyl-6-methoxyphenol + S-Adenosyl-L-homocysteine (R08769, EC 2.1.1.222). Catalysed by 2-polyprenyl-6-hydroxyphenyl methylase / 3-demethylubiquinone-9 3-methyltransferase: ubiG (LQ771_06970), ubiG (LQ771_08975).
6. 2-Polyprenyl-6-methoxyphenol => 2-Methoxy-6-all-trans-polyprenyl-1,4-benzoquinol. 2-Polyprenyl-6-methoxyphenol + Oxygen <=> 2-Methoxy-6-all-trans-polyprenyl-1,4-benzoquinol + H2O (R12658, EC 1.14.13.-). Catalysed by 2-octaprenyl-6-methoxyphenol hydroxylase: ubiH (LQ771_01680).
7. 2-Methoxy-6-all-trans-polyprenyl-1,4-benzoquinol => 5-Methoxy-2-methyl-3-(all-trans-polyprenyl)benzene-1,4-diol. S-Adenosyl-L-methionine + 2-Methoxy-6-all-trans-polyprenyl-1,4-benzoquinol <=> S-Adenosyl-L-homocysteine + 5-Methoxy-2-methyl-3-(all-trans-polyprenyl)benzene-1,4-diol (R09737, EC 2.1.1.201). Catalysed by demethylmenaquinone methyltransferase / 2-methoxy-6-polyprenyl-1,4-benzoquinol methylase: ubiE (LQ771_15865).
8. 5-Methoxy-2-methyl-3-(all-trans-polyprenyl)benzene-1,4-diol => 3-Demethylubiquinol. 5-Methoxy-2-methyl-3-(all-trans-polyprenyl)benzene-1,4-diol + Reduced acceptor + Oxygen <=> 3-Demethylubiquinol + Acceptor + H2O (R12067, EC 1.14.99.60). Catalysed by 3-demethoxyubiquinol 3-hydroxylase: LQ771_01685; 3-demethoxyubiquinol 3-hydroxylase: coq7 (LQ771_00780).
9. 3-Demethylubiquinol => Ubiquinol. S-Adenosyl-L-methionine + 3-Demethylubiquinol <=> S-Adenosyl-L-homocysteine + Ubiquinol (R12657, EC 2.1.1.64). Catalysed by 2-polyprenyl-6-hydroxyphenyl methylase / 3-demethylubiquinone-9 3-methyltransferase: ubiG.

NAD biosynthesis, tryptophan => quinolinate => NAD (module M00912, partly present):
1. L-Tryptophan => L-Formylkynurenine. L-Tryptophan + Oxygen <=> L-Formylkynurenine (R00678, EC 1.13.11.11). Catalysed by tryptophan 2,3-dioxygenase: LQ771_12430.
2. L-Formylkynurenine => L-Kynurenine. Reaction R01959. No gene is listed for this step.
3. L-Kynurenine => 3-Hydroxy-L-kynurenine. L-Kynurenine + Oxygen + NADPH + H+ <=> 3-Hydroxy-L-kynurenine + NADP+ + H2O (R01960, EC 1.14.13.9). Catalysed by kynurenine 3-monooxygenase: LQ771_06615.
4. 3-Hydroxy-L-kynurenine => 3-Hydroxyanthranilate. 3-Hydroxy-L-kynurenine + H2O <=> 3-Hydroxyanthranilate + L-Alanine (R02668, EC 3.7.1.3). Catalysed by kynureninase: kynU (LQ771_04625).
5. 3-Hydroxyanthranilate => 2-Amino-3-carboxymuconate semialdehyde. 3-Hydroxyanthranilate + Oxygen <=> 2-Amino-3-carboxymuconate semialdehyde (R02665, EC 1.13.11.6). Catalysed by 3-hydroxyanthranilate 3,4-dioxygenase: LQ771_06120.
6. 2-Amino-3-carboxymuconate semialdehyde => Quinolinate. Quinolinate + H2O <=> 2-Amino-3-carboxymuconate semialdehyde (R04293). Non-enzymatic.
7. Quinolinate => Nicotinate D-ribonucleotide. Reaction R03348 (nadC), as in step 3 of module M00115.
8. Nicotinate D-ribonucleotide => Deamino-NAD+. Reaction R03005 (nadD), as in step 4 of module M00115.
9. Deamino-NAD+ => NAD+. Reaction R00257 (LQ771_11745), as in step 5 of module M00115.

De novo pyrimidine biosynthesis, glutamine (+ PRPP) => UMP (module M00051, partly present):
1. L-Glutamine => Carbamoyl phosphate. 2 ATP + L-Glutamine + HCO3- + H2O <=> 2 ADP + Orthophosphate + L-Glutamate + Carbamoyl phosphate (R00575, EC 6.3.5.5). Catalysed by carbamoyl-phosphate synthase large subunit: carB (LQ771_05810); carbamoyl-phosphate synthase small subunit: carA (LQ771_05805).
2. Carbamoyl phosphate => N-Carbamoyl-L-aspartate. Carbamoyl phosphate + L-Aspartate <=> Orthophosphate + N-Carbamoyl-L-aspartate (R01397, EC 2.1.3.2). Catalysed by aspartate carbamoyltransferase catalytic subunit: LQ771_03565.
3. N-Carbamoyl-L-aspartate => (S)-Dihydroorotate. (S)-Dihydroorotate + H2O <=> N-Carbamoyl-L-aspartate (R01993, EC 3.5.2.3). Catalysed by dihydroorotase: pyrC (LQ771_10155).
4. (S)-Dihydroorotate => Orotate. (S)-Dihydroorotate + Quinone <=> Orotate + Hydroquinone (R01868, EC 1.3.5.2). Catalysed by dihydroorotate dehydrogenase: LQ771_06425.
5. Orotate + 5-Phospho-alpha-D-ribose 1-diphosphate => Orotidine 5'-phosphate. Orotidine 5'-phosphate + Diphosphate <=> Orotate + 5-Phospho-alpha-D-ribose 1-diphosphate (R01870, EC 2.4.2.10). Catalysed by orotate phosphoribosyltransferase: pyrE (LQ771_14600).
6. Orotidine 5'-phosphate => UMP. Orotidine 5'-phosphate <=> UMP + CO2 (R00965, EC 4.1.1.23). Catalysed by orotidine-5'-phosphate decarboxylase: pyrF (LQ771_11675).

Pyridoxal phosphate biosynthesis, erythrose-4P => pyridoxal-P (module M00124, partly present):
1. D-Erythrose 4-phosphate <=> 4-Phospho-D-erythronate. Reaction R01825. No gene is listed for this step.
2. 4-Phospho-D-erythronate <=> 2-Oxo-3-hydroxy-4-phosphobutanoate. Reaction R04210. No gene is listed for this step.
3. 2-Oxo-3-hydroxy-4-phosphobutanoate <=> O-Phospho-4-hydroxy-L-threonine. O-Phospho-4-hydroxy-L-threonine + 2-Oxoglutarate <=> 2-Oxo-3-hydroxy-4-phosphobutanoate + L-Glutamate (R05085, EC 2.6.1.52). Catalysed by phosphoserine aminotransferase: serC (LQ771_05675).
4. O-Phospho-4-hydroxy-L-threonine => 2-Amino-3-oxo-4-phosphonooxybutyrate. O-Phospho-4-hydroxy-L-threonine + NAD+ <=> 2-Amino-3-oxo-4-phosphonooxybutyrate + NADH + H+ (R05681, EC 1.1.1.262). Catalysed by 4-hydroxythreonine-4-phosphate dehydrogenase: pdxA (LQ771_01650).
5. 2-Amino-3-oxo-4-phosphonooxybutyrate => 3-Amino-2-oxopropyl phosphate. 2-Amino-3-oxo-4-phosphonooxybutyrate <=> 3-Amino-2-oxopropyl phosphate + CO2 (R07406, EC 1.1.1.262). Catalysed by 4-hydroxythreonine-4-phosphate dehydrogenase: pdxA.
6. 3-Amino-2-oxopropyl phosphate => Pyridoxine phosphate. 3-Amino-2-oxopropyl phosphate + 1-Deoxy-D-xylulose 5-phosphate <=> Pyridoxine phosphate + Orthophosphate + 2 H2O (R05838, EC 2.6.99.2). Catalysed by pyridoxine 5-phosphate synthase: LQ771_14940.
7. Pyridoxine phosphate => Pyridoxal phosphate. Pyridoxine phosphate + Oxygen <=> Hydrogen peroxide + Pyridoxal phosphate (R00278, EC 1.4.3.5). Catalysed by pyridoxamine 5'-phosphate oxidase: pdxH (LQ771_03520).

Pantothenate biosynthesis, valine/L-aspartate => pantothenate (module M00119, partly present):
1. L-Valine <=> 3-Methyl-2-oxobutanoic acid. L-Valine + 2-Oxoglutarate <=> 3-Methyl-2-oxobutanoic acid + L-Glutamate (R01214, EC 2.6.1.42). Catalysed by branched-chain amino acid aminotransferase: LQ771_01385.
2. 3-Methyl-2-oxobutanoic acid => 2-Dehydropantoate. 5,10-Methylenetetrahydrofolate + 3-Methyl-2-oxobutanoic acid + H2O <=> Tetrahydrofolate + 2-Dehydropantoate (R01226, EC 2.1.2.11). Catalysed by 3-methyl-2-oxobutanoate hydroxymethyltransferase: panB (LQ771_05170).
3. 2-Dehydropantoate => (R)-Pantoate. Reaction R02472. No gene is listed for this step.
4. New starting compound: L-Aspartate => beta-Alanine. L-Aspartate <=> beta-Alanine + CO2 (R00489, EC 4.1.1.11). Catalysed by aspartate 1-decarboxylase: LQ771_04200.
5. (R)-Pantoate + beta-Alanine => Pantothenate. ATP + (R)-Pantoate + beta-Alanine <=> AMP + Diphosphate + Pantothenate (R02473, EC 6.3.2.1). Catalysed by pantoate--beta-alanine ligase: panC (LQ771_05175).

C1-unit interconversion, prokaryotes (module M00140, partly present):
1. Tetrahydrofolate => 5,10-Methylenetetrahydrofolate. 5,10-Methylenetetrahydrofolate + Glycine + H2O <=> Tetrahydrofolate + L-Serine (R00945, EC 2.1.2.1). Catalysed by glycine hydroxymethyltransferase: LQ771_11660.
2. 5,10-Methylenetetrahydrofolate <=> 5,10-Methenyltetrahydrofolate. 5,10-Methylenetetrahydrofolate + NADP+ <=> 5,10-Methenyltetrahydrofolate + NADPH (R01220, EC 1.5.1.5). Catalysed by methylenetetrahydrofolate dehydrogenase (NADP+) / methenyltetrahydrofolate cyclohydrolase: folD (LQ771_07380).
3. 5,10-Methenyltetrahydrofolate <=> 10-Formyltetrahydrofolate. 5,10-Methenyltetrahydrofolate + H2O <=> 10-Formyltetrahydrofolate + H+ (R01655, EC 3.5.4.9). Catalysed by methylenetetrahydrofolate dehydrogenase (NADP+) / methenyltetrahydrofolate cyclohydrolase: folD.
4. 10-Formyltetrahydrofolate => Tetrahydrofolate. Reaction R00943. No gene is listed for this step.

Further reactions:
Uroporphyrinogen III => Precorrin 2. 2 S-Adenosyl-L-methionine + Uroporphyrinogen III <=> 2 S-Adenosyl-L-homocysteine + Precorrin 2 (R03194, EC 2.1.1.107). Catalysed by uroporphyrin-III C-methyltransferase: LQ771_13310.
1,4-Dihydroxy-2-naphthoyl-CoA => 1,4-Dihydroxy-2-naphthoate. 1,4-Dihydroxy-2-naphthoyl-CoA + H2O <=> 1,4-Dihydroxy-2-naphthoate + CoA (R07262, EC 3.1.2.28). Catalysed by 1,4-dihydroxy-2-naphthoyl-CoA hydrolase: LQ771_13340.
4-Amino-5-hydroxymethyl-2-methylpyrimidine diphosphate + 2-(2-Carboxy-4-methylthiazol-5-yl)ethyl phosphate => Thiamin monophosphate. 4-Amino-5-hydroxymethyl-2-methylpyrimidine diphosphate + 2-(2-Carboxy-4-methylthiazol-5-yl)ethyl phosphate <=> Thiamin monophosphate + Diphosphate + CO2 (R10712, EC 2.5.1.3). Catalysed by thiamine-phosphate pyrophosphorylase: thiE (LQ771_12970).
Thiamin monophosphate => Thiamin diphosphate. ATP + Thiamin monophosphate <=> ADP + Thiamin diphosphate (R00617, EC 2.7.4.16). Catalysed by thiamine-monophosphate kinase: thiL (LQ771_11615).
Demethylmenaquinol => Menaquinol. Demethylmenaquinol + S-Adenosyl-L-methionine <=> Menaquinol + S-Adenosyl-L-homocysteine (R09736, EC 2.1.1.163). Catalysed by demethylmenaquinone methyltransferase / 2-methoxy-6-polyprenyl-1,4-benzoquinol methylase: ubiE.
Cob(II)yrinate a,c diamide => Adenosyl cobyrinate a,c diamide. 2 ATP + 2 Cob(II)yrinate a,c diamide + [Reduced NADPH---hemoprotein reductase] <=> 2 Triphosphate + 2 Adenosyl cobyrinate a,c diamide + [Oxidized NADPH---hemoprotein reductase] (R12184, EC 2.5.1.17). Catalysed by cob(I)alamin adenosyltransferase: LQ771_01670.
Coproporphyrin III => Fe-coproporphyrin III. Fe-coproporphyrin III + 2 H+ <=> Coproporphyrin III + Fe2+ (R11329, EC 4.99.1.9). Catalysed by protoporphyrin/coproporphyrin ferrochelatase: hemH.
D-Glucose 1-phosphate => UDP-glucose. UTP + D-Glucose 1-phosphate <=> Diphosphate + UDP-glucose (R00289, EC 2.7.7.9). Catalysed by UTP--glucose-1-phosphate uridylyltransferase: galU (LQ771_05875).
UDP-glucose => UDP-glucuronate. UDP-glucose + H2O + 2 NAD+ <=> UDP-glucuronate + 2 NADH + 2 H+ (R00286, EC 1.1.1.22). Catalysed by UDPglucose 6-dehydrogenase: LQ771_01215, LQ771_08005.
3-Aminopropanal => beta-Alanine. 3-Aminopropanal + NAD+ + H2O <=> beta-Alanine + NADH + H+ (R00904, EC 1.2.1.3). Catalysed by aldehyde dehydrogenase (NAD+): LQ771_08375.
8-Amino-7-(carboxyamino)nonanoate => Dethiobiotin. 8-Amino-7-(carboxyamino)nonanoate + ATP <=> Dethiobiotin + ADP + Orthophosphate (R12934, EC 6.3.3.3). Catalysed by dethiobiotin synthetase: bioD.
4-Amino-4-deoxychorismate => 4-Aminobenzoate. 4-Amino-4-deoxychorismate <=> 4-Aminobenzoate + Pyruvate (R05553, EC 4.1.3.38). Catalysed by 4-amino-4-deoxychorismate lyase: pabC (LQ771_08765).
Phylloquinone => Phylloquinol. Phylloquinone + NADH + H+ <=> Phylloquinol + NAD+ (R03816, EC 1.6.5.2). Catalysed by NAD(P)H dehydrogenase (quinone): wrbA (LQ771_03010), wrbA (LQ771_10370).
Heme => Heme O. Heme + H2O + trans,trans-Farnesyl diphosphate <=> Heme O + Diphosphate (R07411, EC 2.5.1.141). Catalysed by heme o synthase: cyoE (LQ771_13605).
Heme O => Heme A. Heme O + H2O + 2 Acceptor <=> Heme A + 2 Reduced acceptor (R07412, EC 1.17.99.9). Catalysed by heme a synthase: LQ771_13610.
GTP => 7,8-Dihydroneopterin 3'-triphosphate. GTP + H2O <=> 7,8-Dihydroneopterin 3'-triphosphate + Formate (R00424, EC 3.5.4.16). Catalysed by GTP cyclohydrolase IA: folE; GTP cyclohydrolase IB: folE2.
7,8-Dihydroneopterin 3'-triphosphate => 6-Pyruvoyltetrahydropterin. 7,8-Dihydroneopterin 3'-triphosphate <=> 6-Pyruvoyltetrahydropterin + Triphosphate (R04286, EC 4.2.3.12). Catalysed by 6-pyruvoyltetrahydropterin/6-carboxytetrahydropterin synthase: queD (LQ771_15630).
4-Methyl-5-(2-phosphooxyethyl)thiazole + 4-Amino-5-hydroxymethyl-2-methylpyrimidine diphosphate => Thiamin monophosphate. 4-Amino-5-hydroxymethyl-2-methylpyrimidine diphosphate + 4-Methyl-5-(2-phosphooxyethyl)thiazole <=> Diphosphate + Thiamin monophosphate (R03223, EC 2.5.1.3). Catalysed by thiamine-phosphate pyrophosphorylase: thiE.
Menaquinone => Menaquinol. Menaquinone + H+ + NADH <=> Menaquinol + NAD+ (R02964, EC 1.6.5.2). Catalysed by NAD(P)H dehydrogenase (quinone): wrbA.
NAD+ => NADP+. ATP + NAD+ <=> ADP + NADP+ (R00104, EC 2.7.1.23). Catalysed by NAD+ kinase: LQ771_04440.
Dihydrofolate <=> Folate. Dihydrofolate + NAD+ <=> Folate + NADH + H+ (R02235, EC 1.5.1.3). Catalysed by dihydrofolate reductase: LQ771_03735.
Folate => Tetrahydrofolate. Tetrahydrofolate + 2 NAD+ <=> Folate + 2 NADH + 2 H+ (R00937, EC 1.5.1.3). Catalysed by dihydrofolate reductase: LQ771_03735.
Tetrahydrofolate <=> THF-L-glutamate. ATP + Tetrahydrofolate + L-Glutamate <=> ADP + Orthophosphate + THF-L-glutamate (R00942, EC 6.3.2.17). Catalysed by dihydrofolate synthase / folylpolyglutamate synthase: folC.
Folate => Tetrahydrofolate. Tetrahydrofolate + 2 NADP+ <=> Folate + 2 NADPH + 2 H+ (R00940, EC 1.5.1.3). Catalysed by dihydrofolate reductase: LQ771_03735.
Dihydrofolate <=> Folate. Dihydrofolate + NADP+ <=> Folate + NADPH + H+ (R02236, EC 1.5.1.3). Catalysed by dihydrofolate reductase: LQ771_03735.
UDP-glucuronate <=> UDP-D-galacturonate (R01385, EC 5.1.3.6). Catalysed by UDP-glucuronate 4-epimerase: LQ771_09345.
Enzyme N6-(dihydrolipoyl)lysine <=> Enzyme N6-(lipoyl)lysine. Enzyme N6-(dihydrolipoyl)lysine + NAD+ <=> Enzyme N6-(lipoyl)lysine + NADH + H+ (R07618, EC 1.8.1.4). Catalysed by dihydrolipoyl dehydrogenase: lpdA (LQ771_00550), lpdA (LQ771_08565).
L-Methionine => S-Adenosyl-L-methionine. Orthophosphate + Diphosphate + S-Adenosyl-L-methionine <=> ATP + L-Methionine + H2O (R00177, EC 2.5.1.6). Catalysed by S-adenosylmethionine synthetase: metK (LQ771_01485).
Nicotinamide => Nicotinate. Nicotinamide + H2O <=> Nicotinate + Ammonia (R01268, EC 3.5.1.19). Catalysed by nicotinamidase/pyrazinamidase: pncA (LQ771_12575).
Nicotinate => Nicotinate D-ribonucleotide. Nicotinate D-ribonucleotide + Diphosphate + ADP + Orthophosphate <=> Nicotinate + 5-Phospho-alpha-D-ribose 1-diphosphate + ATP + H2O + H+ (R01724, EC 6.3.4.21). Catalysed by nicotinate phosphoribosyltransferase: pncB (LQ771_10900).
Cob(I)alamin => Cobamide coenzyme. ATP + Cob(I)alamin <=> Triphosphate + Cobamide coenzyme (R01492, EC 2.5.1.17). Catalysed by cob(I)alamin adenosyltransferase: LQ771_01670.
Biopterin => Tetrahydrobiopterin. Tetrahydrobiopterin + 2 NADP+ <=> Biopterin + 2 NADPH + 2 H+ (R01812, EC 1.5.1.33). Catalysed by pteridine reductase: LQ771_13535.
3-(4-Hydroxyphenyl)pyruvate => Homogentisate. 3-(4-Hydroxyphenyl)pyruvate + Oxygen <=> Homogentisate + CO2 (R02521, EC 1.13.11.27). Catalysed by 4-hydroxyphenylpyruvate dioxygenase: hppD (LQ771_12415).
Octanoic acid => [Lipoyl-carrier protein E2]-N6-octanoyl-L-lysine. ATP + Octanoic acid + Lipoyl-carrier protein E2 <=> [Lipoyl-carrier protein E2]-N6-octanoyl-L-lysine + AMP + Diphosphate (R12429, EC 6.3.1.20). Catalysed by lipoate---protein ligase: LQ771_11250.
Biopterin => 7,8-Dihydrobiopterin. 7,8-Dihydrobiopterin + NADP+ <=> Biopterin + NADPH + H+ (R12644, EC 1.5.1.33). Catalysed by pteridine reductase: LQ771_13535.
7,8-Dihydrobiopterin => Tetrahydrobiopterin. Tetrahydrobiopterin + NADP+ <=> 7,8-Dihydrobiopterin + NADPH + H+ (R11765, EC 1.5.1.3, 1.5.1.33). Catalysed by dihydrofolate reductase: LQ771_03735; pteridine reductase: LQ771_13535.
THF-polyglutamate <=> THF-polyglutamate. ATP + THF-polyglutamate(n) + L-Glutamate <=> ADP + Orthophosphate + THF-polyglutamate(n+1) (R04241, EC 6.3.2.17). Catalysed by dihydrofolate synthase / folylpolyglutamate synthase: folC.

Other genes on the map:
LQ771_07025: SCP2 sterol-binding domain-containing protein [K24843]

Modules complete in this genome:
Riboflavin biosynthesis, plants and bacteria, GTP => riboflavin/FMN/FAD (M00125)
Tetrahydrofolate biosynthesis, GTP => THF (M00126)
Adenine ribonucleotide biosynthesis, IMP => ADP,ATP (M00049)
Pyrimidine ribonucleotide biosynthesis, UMP => UDP/UTP,CDP/CTP (M00052)
NAD biosynthesis, aspartate => quinolinate => NAD (M00115)
Glutathione biosynthesis, glutamate => glutathione (M00118)
Coenzyme A biosynthesis, pantothenate => CoA (M00120)
Heme biosynthesis, plants and bacteria, glutamate => heme (M00121)
Biotin biosynthesis, pimeloyl-ACP/CoA => biotin (M00123)
Pimeloyl-ACP biosynthesis, BioC-BioH pathway, malonyl-ACP => pimeloyl-ACP (M00572)
Lipoic acid biosynthesis, plants and bacteria, octanoyl-ACP => dihydrolipoyl-E2/H (M00881)
